Pathway: Biosynthesis of secondary metabolites - Ornithobacterium rhinotracheale ORT-UMN 88 (part 1 of 2)
KEGG pathway ori01110
Organism: Ornithobacterium rhinotracheale ORT-UMN 88 (Prokaryotes > Bacteria > Bacteroidota > Ornithobacterium)
Genes are placed on KEGG's reference pathway by orthology. The organism may not use every step.
Class: Pathway map

[Valine/isoleucine biosynthesis, pyruvate => valine / 2-oxobutanoate => isoleucine (module M00019, complete in this genome)]
Step 1: Pyruvate <=> (S)-2-Acetolactate. (S)-2-Acetolactate + CO2 <=> 2 Pyruvate (R00226, EC 2.2.1.6). Catalysed by acetolactate synthase I/II/III large subunit: Q785_07745; acetolactate synthase I/III small subunit: Q785_07750.
Step 2: (S)-2-Acetolactate <=> 3-Hydroxy-3-methyl-2-oxobutanoic acid (R05071, EC 1.1.1.86). Catalysed by ketol-acid reductoisomerase: Q785_07755.
Step 3: 3-Hydroxy-3-methyl-2-oxobutanoic acid <=> (R)-2,3-Dihydroxy-3-methylbutanoate. (R)-2,3-Dihydroxy-3-methylbutanoate + NADP+ <=> 3-Hydroxy-3-methyl-2-oxobutanoic acid + NADPH + H+ (R04440, EC 1.1.1.86). Catalysed by ketol-acid reductoisomerase: Q785_07755.
* Alternative to steps 2-3: (S)-2-Acetolactate => (R)-2,3-Dihydroxy-3-methylbutanoate. (R)-2,3-Dihydroxy-3-methylbutanoate + NADP+ <=> (S)-2-Acetolactate + NADPH + H+ (R04439, EC 1.1.1.86). Catalysed by ketol-acid reductoisomerase: Q785_07755.
Step 4: (R)-2,3-Dihydroxy-3-methylbutanoate <=> 3-Methyl-2-oxobutanoic acid. (R)-2,3-Dihydroxy-3-methylbutanoate <=> 3-Methyl-2-oxobutanoic acid + H2O (R04441, EC 4.2.1.9). Catalysed by dihydroxy-acid dehydratase: Q785_07740.
Step 5: 3-Methyl-2-oxobutanoic acid <=> L-Valine. L-Valine + 2-Oxoglutarate <=> 3-Methyl-2-oxobutanoic acid + L-Glutamate (R01214, EC 2.6.1.42). Catalysed by branched-chain amino acid aminotransferase: Q785_02435, Q785_11555.
Step 6: New starting compound: 2-Oxobutanoate <=> (S)-2-Aceto-2-hydroxybutanoate. Pyruvate + 2-Oxobutanoate <=> (S)-2-Aceto-2-hydroxybutanoate + CO2 (R08648, EC 2.2.1.6). Catalysed by acetolactate synthase I/II/III large subunit: Q785_07745; acetolactate synthase I/III small subunit: Q785_07750.
Step 7: (S)-2-Aceto-2-hydroxybutanoate <=> (R)-3-Hydroxy-3-methyl-2-oxopentanoate (R05069, EC 1.1.1.86). Catalysed by ketol-acid reductoisomerase: Q785_07755.
Step 8: (R)-3-Hydroxy-3-methyl-2-oxopentanoate <=> (R)-2,3-Dihydroxy-3-methylpentanoate. (R)-2,3-Dihydroxy-3-methylpentanoate + NADP+ <=> (R)-3-Hydroxy-3-methyl-2-oxopentanoate + NADPH + H+ (R05068, EC 1.1.1.86). Catalysed by ketol-acid reductoisomerase: Q785_07755.
Step 9: (R)-2,3-Dihydroxy-3-methylpentanoate <=> (S)-3-Methyl-2-oxopentanoic acid. (R)-2,3-Dihydroxy-3-methylpentanoate <=> (S)-3-Methyl-2-oxopentanoic acid + H2O (R05070, EC 4.2.1.9). Catalysed by dihydroxy-acid dehydratase: Q785_07740.
Step 10: (S)-3-Methyl-2-oxopentanoic acid <=> L-Isoleucine. L-Isoleucine + 2-Oxoglutarate <=> (S)-3-Methyl-2-oxopentanoic acid + L-Glutamate (R02199, EC 2.6.1.42). Catalysed by branched-chain amino acid aminotransferase: Q785_02435, Q785_11555.

[Tryptophan biosynthesis, chorismate => tryptophan (module M00023, complete in this genome)]
Step 1: Chorismate <=> Anthranilate. Chorismate + Ammonia <=> Anthranilate + Pyruvate + H2O (R00985, EC 4.1.3.27). Catalysed by anthranilate synthase component I: Q785_02385; anthranilate synthase component II: Q785_02380. Alternatively: Chorismate + L-Glutamine <=> Anthranilate + Pyruvate + L-Glutamate (R00986, EC 4.1.3.27). Catalysed by anthranilate synthase component I: Q785_02385; anthranilate synthase component II: Q785_02380.
Step 2: Anthranilate <=> N-(5-Phospho-D-ribosyl)anthranilate. N-(5-Phospho-D-ribosyl)anthranilate + Diphosphate <=> Anthranilate + 5-Phospho-alpha-D-ribose 1-diphosphate (R01073, EC 2.4.2.18). Catalysed by anthranilate phosphoribosyltransferase: Q785_02375.
Step 3: N-(5-Phospho-D-ribosyl)anthranilate <=> 1-(2-Carboxyphenylamino)-1-deoxy-D-ribulose 5-phosphate (R03509, EC 5.3.1.24). Catalysed by phosphoribosylanthranilate isomerase: Q785_02365.
Step 4: 1-(2-Carboxyphenylamino)-1-deoxy-D-ribulose 5-phosphate <=> Indoleglycerol phosphate. 1-(2-Carboxyphenylamino)-1-deoxy-D-ribulose 5-phosphate <=> Indoleglycerol phosphate + CO2 + H2O (R03508, EC 4.1.1.48). Catalysed by indole-3-glycerol phosphate synthase: Q785_02370.
Step 5: Indoleglycerol phosphate <=> L-Tryptophan. L-Serine + Indoleglycerol phosphate <=> L-Tryptophan + D-Glyceraldehyde 3-phosphate + H2O (R02722, EC 4.2.1.20). Catalysed by tryptophan synthase alpha chain: Q785_02355; tryptophan synthase beta chain: Q785_02360.

[dTDP-L-Rha biosynthesis, Glc-1P => dTDP-L-Rha (module M00793, complete in this genome)]
Step 1: D-Glucose 1-phosphate <=> dTDP-glucose. dTTP + D-Glucose 1-phosphate <=> Diphosphate + dTDP-glucose (R02328, EC 2.7.7.24). Catalysed by glucose-1-phosphate thymidylyltransferase: Q785_04995.
Step 2: dTDP-glucose <=> dTDP-4-oxo-6-deoxy-D-glucose. dTDP-glucose <=> dTDP-4-oxo-6-deoxy-D-glucose + H2O (R06513, EC 4.2.1.46). Catalysed by dTDP-glucose 4,6-dehydratase: Q785_04985.
Step 3: dTDP-4-oxo-6-deoxy-D-glucose <=> dTDP-4-dehydro-beta-L-rhamnose (R06514, EC 5.1.3.13). Catalysed by dTDP-4-dehydrorhamnose 3,5-epimerase: Q785_04990.
Step 4: dTDP-4-dehydro-beta-L-rhamnose <=> dTDP-L-rhamnose. dTDP-L-rhamnose + NADP+ <=> dTDP-4-dehydro-beta-L-rhamnose + NADPH + H+ (R02777, EC 1.1.1.133). Catalysed by dTDP-4-dehydrorhamnose reductase: Q785_08245.

[C10-C20 isoprenoid biosynthesis, bacteria (module M00364, complete in this genome)]
Step 1: Dimethylallyl diphosphate + Isopentenyl diphosphate <=> Geranyl diphosphate. Dimethylallyl diphosphate + Isopentenyl diphosphate <=> Diphosphate + Geranyl diphosphate (R01658, EC 2.5.1.1). Catalysed by geranylgeranyl diphosphate synthase, type II: Q785_04820.
Step 2: Geranyl diphosphate + Isopentenyl diphosphate <=> trans,trans-Farnesyl diphosphate. Geranyl diphosphate + Isopentenyl diphosphate <=> Diphosphate + trans,trans-Farnesyl diphosphate (R02003, EC 2.5.1.10). Catalysed by geranylgeranyl diphosphate synthase, type II: Q785_04820.
Step 3: trans,trans-Farnesyl diphosphate + Isopentenyl diphosphate <=> Geranylgeranyl diphosphate. trans,trans-Farnesyl diphosphate + Isopentenyl diphosphate <=> Diphosphate + Geranylgeranyl diphosphate (R02061, EC 2.5.1.29). Catalysed by geranylgeranyl diphosphate synthase, type II: Q785_04820.

[Cysteine biosynthesis, serine => cysteine (module M00021, complete in this genome)]
Step 1: L-Serine <=> O-Acetyl-L-serine. L-Serine + Acetyl-CoA <=> O-Acetyl-L-serine + CoA (R00586, EC 2.3.1.30). Catalysed by serine O-acetyltransferase: Q785_03380.
Step 2: O-Acetyl-L-serine + Hydrogen sulfide <=> L-Cysteine. O-Acetyl-L-serine + Hydrogen sulfide <=> L-Cysteine + Acetate (R00897, EC 2.5.1.47). Catalysed by cysteine synthase: Q785_03375.

[Riboflavin biosynthesis, plants and bacteria, GTP => riboflavin/FMN/FAD (module M00125, partly present)]
Step 1: GTP <=> 2,5-Diamino-6-(5-phospho-D-ribosylamino)pyrimidin-4(3H)-one. GTP + 4 H2O <=> Formate + 2,5-Diamino-6-(5-phospho-D-ribosylamino)pyrimidin-4(3H)-one + 2 Orthophosphate (R00425, EC 3.5.4.25). Catalysed by 3,4-dihydroxy 2-butanone 4-phosphate synthase / GTP cyclohydrolase II: Q785_09565.
Step 2: 2,5-Diamino-6-(5-phospho-D-ribosylamino)pyrimidin-4(3H)-one <=> 5-Amino-6-(5'-phosphoribosylamino)uracil. 2,5-Diamino-6-(5-phospho-D-ribosylamino)pyrimidin-4(3H)-one + H2O <=> 5-Amino-6-(5'-phosphoribosylamino)uracil + Ammonia (R03459, EC 3.5.4.26). Catalysed by diaminohydroxyphosphoribosylaminopyrimidine deaminase / 5-amino-6-(5-phosphoribosylamino)uracil reductase: Q785_11985.
Step 3: 5-Amino-6-(5'-phosphoribosylamino)uracil <=> 5-Amino-6-(5'-phospho-D-ribitylamino)uracil. 5-Amino-6-(5'-phospho-D-ribitylamino)uracil + NADP+ <=> 5-Amino-6-(5'-phosphoribosylamino)uracil + NADPH + H+ (R03458, EC 1.1.1.193). Catalysed by diaminohydroxyphosphoribosylaminopyrimidine deaminase / 5-amino-6-(5-phosphoribosylamino)uracil reductase: Q785_11985.
Step 4: 5-Amino-6-(5'-phospho-D-ribitylamino)uracil <=> 5-Amino-6-(1-D-ribitylamino)uracil. Reaction R07280. No gene is listed for this step.
Step 5: New starting compound: D-Ribulose 5-phosphate <=> L-3,4-Dihydroxybutan-2-one 4-phosphate. D-Ribulose 5-phosphate <=> L-3,4-Dihydroxybutan-2-one 4-phosphate + Formate (R07281, EC 4.1.99.12). Catalysed by 3,4-dihydroxy 2-butanone 4-phosphate synthase / GTP cyclohydrolase II: Q785_09565.
Step 6: 5-Amino-6-(1-D-ribitylamino)uracil + L-3,4-Dihydroxybutan-2-one 4-phosphate <=> 6,7-Dimethyl-8-(D-ribityl)lumazine. 5-Amino-6-(1-D-ribitylamino)uracil + L-3,4-Dihydroxybutan-2-one 4-phosphate <=> 6,7-Dimethyl-8-(D-ribityl)lumazine + 2 H2O + Orthophosphate (R04457, EC 2.5.1.78). Catalysed by 6,7-dimethyl-8-ribityllumazine synthase: Q785_05495.
Step 7: 6,7-Dimethyl-8-(D-ribityl)lumazine <=> Riboflavin. 2 6,7-Dimethyl-8-(D-ribityl)lumazine <=> Riboflavin + 5-Amino-6-(1-D-ribitylamino)uracil (R00066, EC 2.5.1.9). Catalysed by riboflavin synthase: Q785_09355.
Step 8: Riboflavin <=> FMN. ATP + Riboflavin <=> ADP + FMN (R00549, EC 2.7.1.26). Catalysed by riboflavin kinase / FMN adenylyltransferase: Q785_00860.
Step 9: FMN <=> FAD. ATP + FMN <=> Diphosphate + FAD (R00161, EC 2.7.7.2). Catalysed by riboflavin kinase / FMN adenylyltransferase: Q785_00860.

[Heme biosynthesis, plants and bacteria, glutamate => heme (module M00121, partly present)]
Step 1: L-Glutamate <=> L-Glutamyl-tRNA(Glu). Reaction R05578. No gene is listed for this step.
Step 2: L-Glutamyl-tRNA(Glu) <=> (S)-4-Amino-5-oxopentanoate. L-Glutamyl-tRNA(Glu) + NADPH + H+ <=> (S)-4-Amino-5-oxopentanoate + tRNA(Glu) + NADP+ (R04109, EC 1.2.1.70). Catalysed by glutamyl-tRNA reductase: Q785_03705.
Step 3: (S)-4-Amino-5-oxopentanoate <=> 5-Aminolevulinate. 5-Aminolevulinate <=> (S)-4-Amino-5-oxopentanoate (R02272, EC 5.4.3.8). Catalysed by glutamate-1-semialdehyde 2,1-aminomutase: Q785_06455.
Step 4: 5-Aminolevulinate <=> Porphobilinogen. 2 5-Aminolevulinate <=> Porphobilinogen + 2 H2O (R00036, EC 4.2.1.24). Catalysed by porphobilinogen synthase: Q785_05060.
Step 5: Porphobilinogen <=> Hydroxymethylbilane. 4 Porphobilinogen + H2O <=> Hydroxymethylbilane + 4 Ammonia (R00084, EC 2.5.1.61). Catalysed by hydroxymethylbilane synthase: Q785_03710.
Step 6: Hydroxymethylbilane <=> Uroporphyrinogen III. Hydroxymethylbilane <=> Uroporphyrinogen III + H2O (R03165, EC 4.2.1.75). Catalysed by uroporphyrinogen-III synthase: Q785_03715, Q785_05760.
Step 7: Uroporphyrinogen III <=> Coproporphyrinogen III. Uroporphyrinogen III <=> Coproporphyrinogen III + 4 CO2 (R03197, EC 4.1.1.37). Catalysed by uroporphyrinogen decarboxylase: hemE (Q785_03720).
Step 8: Coproporphyrinogen III <=> Protoporphyrinogen IX. Coproporphyrinogen III + 2 S-Adenosyl-L-methionine <=> Protoporphyrinogen IX + 2 CO2 + 2 L-Methionine + 2 5'-Deoxyadenosine (R06895, EC 1.3.98.3). Catalysed by oxygen-independent coproporphyrinogen III oxidase: Q785_01120.
Step 9: Protoporphyrinogen IX => Protoporphyrin. Protoporphyrinogen IX + 3 Acceptor <=> Protoporphyrin + 3 Reduced acceptor (R12605, EC 1.3.99.-). Catalysed by protoporphyrinogen IX oxidase: Q785_01160.
Step 10: Protoporphyrin <=> Heme. Protoporphyrin + Fe2+ <=> Heme + 2 H+ (R00310, EC 4.98.1.1). Catalysed by protoporphyrin/coproporphyrin ferrochelatase: Q785_06540.

[Lysine biosynthesis, DAP aminotransferase pathway, aspartate => lysine (module M00527, partly present)]
Step 1: L-Aspartate <=> 4-Phospho-L-aspartate. ATP + L-Aspartate <=> ADP + 4-Phospho-L-aspartate (R00480, EC 2.7.2.4). Catalysed by aspartate kinase: Q785_05390.
Step 2: 4-Phospho-L-aspartate <=> L-Aspartate 4-semialdehyde. L-Aspartate 4-semialdehyde + Orthophosphate + NADP+ <=> 4-Phospho-L-aspartate + NADPH + H+ (R02291, EC 1.2.1.11). Catalysed by aspartate-semialdehyde dehydrogenase: Q785_07850.
Step 3: L-Aspartate 4-semialdehyde <=> (2S,4S)-4-Hydroxy-2,3,4,5-tetrahydrodipicolinate. L-Aspartate 4-semialdehyde + Pyruvate <=> (2S,4S)-4-Hydroxy-2,3,4,5-tetrahydrodipicolinate + H2O (R10147, EC 4.3.3.7). Catalysed by 4-hydroxy-tetrahydrodipicolinate synthase: Q785_01625.
Step 4: (2S,4S)-4-Hydroxy-2,3,4,5-tetrahydrodipicolinate <=> 2,3,4,5-Tetrahydrodipicolinate. 2,3,4,5-Tetrahydrodipicolinate + NAD+ + H2O <=> (2S,4S)-4-Hydroxy-2,3,4,5-tetrahydrodipicolinate + NADH + H+ (R04198, EC 1.17.1.8). Catalysed by 4-hydroxy-tetrahydrodipicolinate reductase: Q785_00235. Alternatively: 2,3,4,5-Tetrahydrodipicolinate + NADP+ + H2O <=> (2S,4S)-4-Hydroxy-2,3,4,5-tetrahydrodipicolinate + NADPH + H+ (R04199, EC 1.17.1.8). Catalysed by 4-hydroxy-tetrahydrodipicolinate reductase: Q785_00235.
Step 5: 2,3,4,5-Tetrahydrodipicolinate <=> LL-2,6-Diaminoheptanedioate. Reaction R07613. No gene is listed for this step.
Step 6: LL-2,6-Diaminoheptanedioate <=> meso-2,6-Diaminoheptanedioate (R02735, EC 5.1.1.7). Catalysed by diaminopimelate epimerase: Q785_01300.
Step 7: meso-2,6-Diaminoheptanedioate <=> L-Lysine. meso-2,6-Diaminoheptanedioate <=> L-Lysine + CO2 (R00451, EC 4.1.1.20). Catalysed by diaminopimelate decarboxylase: Q785_00635.

[Menaquinone biosynthesis, chorismate (+ polyprenyl-PP) => menaquinol (module M00116, partly present)]
Step 1: Chorismate <=> Isochorismate (R01717, EC 5.4.4.2). Catalysed by isochorismate synthase: Q785_07700.
Step 2: Isochorismate <=> 2-Succinyl-5-enolpyruvyl-6-hydroxy-3-cyclohexene-1-carboxylate. Isochorismate + 2-Oxoglutarate <=> 2-Succinyl-5-enolpyruvyl-6-hydroxy-3-cyclohexene-1-carboxylate + CO2 (R08165, EC 2.2.1.9). Catalysed by 2-succinyl-5-enolpyruvyl-6-hydroxy-3-cyclohexene-1-carboxylate synthase: Q785_07785.
Step 3: 2-Succinyl-5-enolpyruvyl-6-hydroxy-3-cyclohexene-1-carboxylate <=> (1R,6R)-6-Hydroxy-2-succinylcyclohexa-2,4-diene-1-carboxylate. Reaction R08166. No gene is listed for this step.
Step 4: (1R,6R)-6-Hydroxy-2-succinylcyclohexa-2,4-diene-1-carboxylate <=> 2-Succinylbenzoate. Reaction R04031. No gene is listed for this step.
Step 5: 2-Succinylbenzoate <=> 2-Succinylbenzoyl-CoA. ATP + 2-Succinylbenzoate + CoA <=> AMP + Diphosphate + 2-Succinylbenzoyl-CoA (R04030, EC 6.2.1.26). Catalysed by o-succinylbenzoate---CoA ligase: Q785_00965.
Step 6: 2-Succinylbenzoyl-CoA <=> 1,4-Dihydroxy-2-naphthoyl-CoA. 2-Succinylbenzoyl-CoA <=> 1,4-Dihydroxy-2-naphthoyl-CoA + H2O (R07263, EC 4.1.3.36). Catalysed by naphthoate synthase: Q785_09540.
Step 7: 1,4-Dihydroxy-2-naphthoyl-CoA <=> 1,4-Dihydroxy-2-naphthoate. 1,4-Dihydroxy-2-naphthoyl-CoA + H2O <=> 1,4-Dihydroxy-2-naphthoate + CoA (R07262, EC 3.1.2.28). Catalysed by 1,4-dihydroxy-2-naphthoyl-CoA hydrolase: Q785_07705.
Step 8: 1,4-Dihydroxy-2-naphthoate + all-trans-Polyprenyl diphosphate <=> Demethylmenaquinol. all-trans-Polyprenyl diphosphate + 1,4-Dihydroxy-2-naphthoate <=> Demethylmenaquinol + Diphosphate + CO2 (R10757, EC 2.5.1.74). Catalysed by 1,4-dihydroxy-2-naphthoate polyprenyltransferase: Q785_09425.
Step 9: Demethylmenaquinol <=> Menaquinol. Demethylmenaquinol + S-Adenosyl-L-methionine <=> Menaquinol + S-Adenosyl-L-homocysteine (R09736, EC 2.1.1.163). Catalysed by demethylmenaquinone methyltransferase / 2-methoxy-6-polyprenyl-1,4-benzoquinol methylase: Q785_10355.

[Shikimate pathway, phosphoenolpyruvate + erythrose-4P => chorismate (module M00022, partly present)]
Step 1: Phosphoenolpyruvate + D-Erythrose 4-phosphate <=> 2-Dehydro-3-deoxy-D-arabino-heptonate 7-phosphate. Reaction R01826. No gene is listed for this step.
Step 2: 2-Dehydro-3-deoxy-D-arabino-heptonate 7-phosphate <=> 3-Dehydroquinate. 2-Dehydro-3-deoxy-D-arabino-heptonate 7-phosphate <=> 3-Dehydroquinate + Orthophosphate (R03083, EC 4.2.3.4). Catalysed by 3-dehydroquinate synthase: Q785_11170.
Step 3: 3-Dehydroquinate <=> 3-Dehydroshikimate. 3-Dehydroquinate <=> 3-Dehydroshikimate + H2O (R03084, EC 4.2.1.10). Catalysed by 3-dehydroquinate dehydratase II: Q785_04305.
Step 4: 3-Dehydroshikimate <=> Shikimate. Reaction R02413. No gene is listed for this step.
Step 5: Shikimate <=> Shikimate 3-phosphate. ATP + Shikimate <=> ADP + Shikimate 3-phosphate (R02412, EC 2.7.1.71). Catalysed by shikimate kinase: Q785_07635.
Step 6: Shikimate 3-phosphate <=> 5-O-(1-Carboxyvinyl)-3-phosphoshikimate. Phosphoenolpyruvate + Shikimate 3-phosphate <=> Orthophosphate + 5-O-(1-Carboxyvinyl)-3-phosphoshikimate (R03460, EC 2.5.1.19). Catalysed by 3-phosphoshikimate 1-carboxyvinyltransferase: Q785_08460.
Step 7: 5-O-(1-Carboxyvinyl)-3-phosphoshikimate <=> Chorismate. 5-O-(1-Carboxyvinyl)-3-phosphoshikimate <=> Chorismate + Orthophosphate (R01714, EC 4.2.3.5). Catalysed by chorismate synthase: Q785_04640.

[Glyoxylate cycle (module M00012, partly present)]
Step 1: Acetyl-CoA + Oxaloacetate <=> Citrate. Citrate + CoA <=> Acetyl-CoA + H2O + Oxaloacetate (R00351, EC 2.3.3.1). Catalysed by citrate synthase: gltA (Q785_07505).
Step 2: Citrate <=> cis-Aconitate. Citrate <=> cis-Aconitate + H2O (R01325, EC 4.2.1.3). Catalysed by aconitate hydratase: Q785_07085.
Step 3: cis-Aconitate <=> Isocitrate. Isocitrate <=> cis-Aconitate + H2O (R01900, EC 4.2.1.3). Catalysed by aconitate hydratase: Q785_07085.
Step 4: Isocitrate <=> Glyoxylate. Reaction R00479. No gene is listed for this step.
Step 5: Acetyl-CoA + Glyoxylate => (S)-Malate. Reaction R00472 or R00473 then R10612. No gene is listed for this step.
Step 6: (S)-Malate <=> Oxaloacetate. (S)-Malate + NAD+ <=> Oxaloacetate + NADH + H+ (R00342, EC 1.1.1.37). Catalysed by malate dehydrogenase: Q785_06525.

[Pantothenate biosynthesis, valine/L-aspartate => pantothenate (module M00119, partly present)]
Step 1: L-Valine <=> 3-Methyl-2-oxobutanoic acid. Reaction R01214 (Q785_02435, Q785_11555), as in step 5 of module M00019.
Step 2: 3-Methyl-2-oxobutanoic acid <=> 2-Dehydropantoate. 5,10-Methylenetetrahydrofolate + 3-Methyl-2-oxobutanoic acid + H2O <=> Tetrahydrofolate + 2-Dehydropantoate (R01226, EC 2.1.2.11). Catalysed by 3-methyl-2-oxobutanoate hydroxymethyltransferase: Q785_03555.
Step 3: 2-Dehydropantoate <=> (R)-Pantoate. Reaction R02472. No gene is listed for this step.
Step 4: New starting compound: L-Aspartate <=> beta-Alanine. L-Aspartate <=> beta-Alanine + CO2 (R00489, EC 4.1.1.11). Catalysed by aspartate 1-decarboxylase: Q785_06350.
Step 5: (R)-Pantoate + beta-Alanine <=> Pantothenate. ATP + (R)-Pantoate + beta-Alanine <=> AMP + Diphosphate + Pantothenate (R02473, EC 6.3.2.1). Catalysed by pantoate--beta-alanine ligase: Q785_06340.

[Trehalose biosynthesis, D-glucose-1P => trehalose (module M00565, partly present)]
Step 1: D-Glucose 1-phosphate <=> ADP-glucose. ATP + D-Glucose 1-phosphate <=> Diphosphate + ADP-glucose (R00948, EC 2.7.7.27). Catalysed by glucose-1-phosphate adenylyltransferase: glgC (Q785_11900).
Step 2: ADP-glucose <=> Amylose. ADP-glucose + Amylose <=> ADP + Amylose (R02421, EC 2.4.1.21). Catalysed by starch synthase: Q785_06335, Q785_11905.
Step 3: Amylose <=> Starch (R02110, EC 2.4.1.18). Catalysed by 1,4-alpha-glucan branching enzyme: Q785_10415.
Step 4: Starch <=> Maltodextrin. Starch + n H2O <=> (n+1) Maltodextrin (R11261, EC 3.2.1.68). Catalysed by isoamylase: Q785_08720.
Step 5: Maltodextrin <=> 1-alpha-D-[(1->4)-alpha-D-Glucosyl](n-1)-alpha-D-glucopyranoside. Reaction R01824. No gene is listed for this step.
Step 6: 1-alpha-D-[(1->4)-alpha-D-Glucosyl](n-1)-alpha-D-glucopyranoside <=> alpha,alpha-Trehalose. Reaction R11256. No gene is listed for this step.

[Phenylalanine biosynthesis, chorismate => phenylpyruvate => phenylalanine (module M00024, partly present)]
Step 1: Chorismate <=> Prephenate (R01715, EC 5.4.99.5). Catalysed by chorismate mutase: Q785_06205.
Step 2: Prephenate <=> Phenylpyruvate. Prephenate <=> Phenylpyruvate + H2O + CO2 (R01373, EC 4.2.1.51). Catalysed by prephenate dehydratase: Q785_06185.
Step 3: Phenylpyruvate <=> L-Phenylalanine. L-Phenylalanine + 2-Oxoglutarate <=> Phenylpyruvate + L-Glutamate (R00694, EC 2.6.1.1). Catalysed by aspartate aminotransferase: Q785_02965, Q785_04555.

[Further reactions]
* (S)-3-Hydroxy-3-methylglutaryl-CoA <=> (R)-Mevalonate. (R)-Mevalonate + CoA + 2 NAD+ <=> (S)-3-Hydroxy-3-methylglutaryl-CoA + 2 NADH + 2 H+ (R02081, EC 1.1.1.88). Catalysed by hydroxymethylglutaryl-CoA reductase: Q785_04750.
* (R)-Mevalonate <=> (R)-5-Phosphomevalonate. ATP + (R)-Mevalonate <=> ADP + (R)-5-Phosphomevalonate (R02245, EC 2.7.1.36). Catalysed by mevalonate kinase: Q785_05735.
* Isopentenyl diphosphate <=> Dimethylallyl diphosphate (R01123, EC 5.3.3.2). Catalysed by isopentenyl-diphosphate Delta-isomerase: Q785_11855.
* 1-(5-Phospho-D-ribosyl)-ATP <=> Phosphoribosyl-AMP. 1-(5-Phospho-D-ribosyl)-ATP + H2O <=> Phosphoribosyl-AMP + Diphosphate (R04035, EC 3.6.1.31). Catalysed by phosphoribosyl-AMP cyclohydrolase / phosphoribosyl-ATP pyrophosphohydrolase: Q785_11145.
* Phosphoribosyl-AMP <=> 5-(5-Phospho-D-ribosylaminoformimino)-1-(5-phosphoribosyl)-imidazole-4-carboxamide. Phosphoribosyl-AMP + H2O <=> 5-(5-Phospho-D-ribosylaminoformimino)-1-(5-phosphoribosyl)-imidazole-4-carboxamide (R04037, EC 3.5.4.19). Catalysed by phosphoribosyl-AMP cyclohydrolase / phosphoribosyl-ATP pyrophosphohydrolase: Q785_11145.
* Glycine <=> L-Serine. 5,10-Methylenetetrahydrofolate + Glycine + H2O <=> Tetrahydrofolate + L-Serine (R00945, EC 2.1.2.1). Catalysed by glycine hydroxymethyltransferase: glyA (Q785_00175).
* Glycine <=> Ammonia. Glycine + Tetrahydrofolate + NAD+ <=> 5,10-Methylenetetrahydrofolate + Ammonia + CO2 + NADH + H+ (R01221, EC 1.4.1.27). Catalysed by glycine cleavage system P protein (glycine dehydrogenase): Q785_03420; dihydrolipoyl dehydrogenase: Q785_07150, Q785_09430; glycine cleavage system T protein (aminomethyltransferase): Q785_11850; glycine cleavage system H protein: Q785_04145.
* 2-Methoxy-6-all-trans-polyprenyl-1,4-benzoquinol <=> 5-Methoxy-2-methyl-3-(all-trans-polyprenyl)benzene-1,4-diol. S-Adenosyl-L-methionine + 2-Methoxy-6-all-trans-polyprenyl-1,4-benzoquinol <=> S-Adenosyl-L-homocysteine + 5-Methoxy-2-methyl-3-(all-trans-polyprenyl)benzene-1,4-diol (R09737, EC 2.1.1.201). Catalysed by demethylmenaquinone methyltransferase / 2-methoxy-6-polyprenyl-1,4-benzoquinol methylase: Q785_10355.
* D-Fructose 6-phosphate <=> D-Mannose 6-phosphate. D-Mannose 6-phosphate <=> D-Fructose 6-phosphate (R00772, EC 5.3.1.8). Catalysed by mannose-6-phosphate isomerase: Q785_06120.
* D-Mannose 6-phosphate <=> D-Mannose 1-phosphate (R01818, EC 5.4.2.8). Catalysed by phosphomannomutase: Q785_01985.
* D-Mannose 1-phosphate <=> GDP-mannose. GTP + D-Mannose 1-phosphate <=> Diphosphate + GDP-mannose (R00885, EC 2.7.7.13). Catalysed by mannose-1-phosphate guanylyltransferase: Q785_05285.
* D-Glyceraldehyde 3-phosphate + Pyruvate <=> 1-Deoxy-D-xylulose 5-phosphate. Pyruvate + D-Glyceraldehyde 3-phosphate <=> 1-Deoxy-D-xylulose 5-phosphate + CO2 (R05636, EC 2.2.1.7). Catalysed by 1-deoxy-D-xylulose-5-phosphate synthase: Q785_08710.
* Anthraniloyl-CoA <=> 2-Methylquinolin-4-ol. Anthraniloyl-CoA + 2 Malonyl-CoA <=> 2-Methylquinolin-4-ol + 3 CO2 + 3 CoA (R12049, EC 2.3.1.-). Catalysed by acyl carrier protein: Q785_03590.
* Indoleglycerol phosphate <=> Indole. Indoleglycerol phosphate <=> Indole + D-Glyceraldehyde 3-phosphate (R02340, EC 4.2.1.20). Catalysed by tryptophan synthase alpha chain: Q785_02355; tryptophan synthase beta chain: Q785_02360.
* L-Methionine <=> S-Adenosyl-L-methionine. Orthophosphate + Diphosphate + S-Adenosyl-L-methionine <=> ATP + L-Methionine + H2O (R00177, EC 2.5.1.6). Catalysed by S-adenosylmethionine synthetase: Q785_01580.
* (R)-5-Diphosphomevalonate <=> Isopentenyl diphosphate. ATP + (R)-5-Diphosphomevalonate <=> ADP + Orthophosphate + Isopentenyl diphosphate + CO2 (R01121, EC 4.1.1.33). Catalysed by diphosphomevalonate decarboxylase: Q785_04035.
* Ammonia <=> L-Glutamine. ATP + L-Glutamate + Ammonia <=> ADP + Orthophosphate + L-Glutamine (R00253, EC 6.3.1.2). Catalysed by glutamine synthetase: Q785_01735.
* N-(L-Arginino)succinate <=> L-Arginine. N-(L-Arginino)succinate <=> Fumarate + L-Arginine (R01086, EC 4.3.2.1). Catalysed by argininosuccinate lyase: Q785_08295.
* L-Arogenate <=> L-Phenylalanine. L-Arogenate <=> L-Phenylalanine + H2O + CO2 (R00691, EC 4.2.1.51). Catalysed by prephenate dehydratase: Q785_06185.
